Terpenoid backbone biosynthesis in Rhizobium etli (strain CFN 42 / ATCC 51251)
Subsystem of Path2Models BMID000000141631, a genome-scale metabolic model of Rhizobium etli (strain CFN 42 / ATCC 51251). It holds 18 reactions and 27 genes.
The model assigns no subsystems; reactions are grouped by the KEGG pathway of their KEGG reaction, so a group may be only a fragment of its pathway. Arrows are two-way because the pipeline did not curate directions.

1. Acetyl-CoA:acetyl-CoA C-acetyltransferase (MNXR341_i), EC 2.3.1.16, 2.3.1.9
   CoA + acetoacetyl-CoA(4-) <=> 2 acetyl-CoA(4-)  (intracellular)
   Genes: RHE_CH00558 or RHE_CH04018 or RHE_PC00068 or RHE_PF00014

2. 1-Deoxy-D-xylulose-5-phosphate pyruvate-lyase (carboxylating) (MNXR1819_i), EC 2.2.1.7
   H(+) + pyruvate + D-glyceraldehyde 3-phosphate <=> CO(2) + 1-deoxy-D-xylulose 5-phosphate(2-)  (intracellular)
   Genes: RHE_CH00913 or MetaCyc_GJJ0_922_MONOMER

3. 1-Deoxy-D-xylulose-5-phosphate isomeroreductase (MNXR1818_i), EC 1.1.1.267
   H(+) + NADPH + 1-deoxy-D-xylulose 5-phosphate(2-) <=> 2-C-methyl-D-erythritol 4-phosphate(2-) + NADP(+)  (intracellular)
   Genes: RHE_CH03839 or MetaCyc_GJJ0_3857_MONOMER

4. CTP: 2-C-Methyl-D-erythritol 4-phosphate cytidylyltransferase (MNXR3483_i), EC 2.7.7.60
   H(+) + diphosphate(3-) + 4-CDP-2-C-methyl-D-erythritol(2-) <=> H(+) + 2-C-methyl-D-erythritol 4-phosphate(2-) + CTP(3-)  (intracellular)
   Genes: RHE_CH01945 or MetaCyc_GJJ0_1956_MONOMER

5. dimethyallyl diphosphate:NADP+ oxidoreductase (MNXR57608_i), EC 1.17.1.2
   Dimethylallyl diphosphate + H2O + NADP(+) <=> H(+) + NADPH + 1-hydroxy-2-methyl-2-(E)-butenyl 4-diphosphate  (intracellular)
   Genes: RHE_CH00961 or MetaCyc_GJJ0_970_MONOMER

6. (E)-4-hydroxy-3-methylbut-2-en-1-yl-diphosphate:oxidized ferredoxin oxidoreductase (hydrating) (MNXR57061_i), EC 1.17.7.1
   H(+) + 2-C-methyl-D-erythritol 2,4-cyclic diphosphate(2-) + 2 reduced ferredoxin <=> 2 oxidized ferredoxin + H2O + 1-hydroxy-2-methyl-2-(E)-butenyl 4-diphosphate  (intracellular)
   Genes: RHE_CH04009 or MetaCyc_GJJ0_4027_MONOMER

7. R08210 (MNXR55241_i), EC 1.17.1.2
   Dimethylallyl diphosphate + H2O + NAD(+) <=> H(+) + NADH(2-) + 1-hydroxy-2-methyl-2-(E)-butenyl 4-diphosphate  (intracellular)
   Genes: RHE_CH00961

8. isopentenyl-diphosphate:NAD(P)+ oxidoreductase (MNXR57060_i), EC 1.17.1.2
   H2O + NADP(+) + Isopentenyl diphosphate <=> H(+) + NADPH + 1-hydroxy-2-methyl-2-(E)-butenyl 4-diphosphate  (intracellular)
   Genes: RHE_CH00961 or MetaCyc_GJJ0_970_MONOMER

9. isopentenyl-diphosphate:NAD+ oxidoreductase (MNXR55660_i), EC 1.17.1.2
   H2O + NAD(+) + Isopentenyl diphosphate <=> H(+) + NADH(2-) + 1-hydroxy-2-methyl-2-(E)-butenyl 4-diphosphate  (intracellular)
   Genes: RHE_CH00961

10. 2-trans,6-trans-farnesol:NADP+ 1-oxidoreductase (MNXR7098_i), EC 1.1.1.216
   H(+) + (2E,6E)-farnesal + NADPH <=> (2E,6E)-farnesol + NADP(+)  (intracellular)

11. ATP:4-(Cytidine 5'-diphospho)-2-C-methyl-D-erythritol 2-phosphotransferase (MNXR1102_i), EC 2.7.1.148
   H(+) + 4-CDP-2-C-methyl-D-erythritol 2-phosphate + ADP <=> 4-CDP-2-C-methyl-D-erythritol(2-) + ATP  (intracellular)
   Genes: RHE_CH00873 or MetaCyc_GJJ0_882_MONOMER

12. 2-Phospho-4-(cytidine 5'-diphospho)-2-C-methyl-D-erythritol CMP-lyase (cyclizing) (MNXR3474_i), EC 4.6.1.12
   4-CDP-2-C-methyl-D-erythritol 2-phosphate <=> 2-C-methyl-D-erythritol 2,4-cyclic diphosphate(2-) + CMP  (intracellular)
   Genes: RHE_CH01945 or MetaCyc_GJJ0_1956_MONOMER

13. Isopentenyl-diphosphate delta3-delta2-isomerase (MNXR55657_i), EC 5.3.3.2
   Dimethylallyl diphosphate <=> Isopentenyl diphosphate  (intracellular)
   Genes: RHE_PD00245 or MetaCyc_GJJ0_5452_MONOMER

14. GPPSYN-RXN (MNXR55238_i), EC 2.5.1.1, 2.5.1.10, 2.5.1.29
   Dimethylallyl diphosphate + Isopentenyl diphosphate <=> Geranyl diphosphate + diphosphate(3-)  (intracellular)
   Genes: RHE_CH04011 or RHE_PD00244 or MetaCyc_GJJ0_3442_MONOMER

15. Geranyl-diphosphate:isopentenyl-diphosphate geranyltrans-transferase (MNXR55607_i), EC 2.5.1.1, 2.5.1.10, 2.5.1.29
   Geranyl diphosphate + Isopentenyl diphosphate <=> diphosphate(3-) + Farnesyl diphosphate  (intracellular)
   Genes: RHE_CH04011 or RHE_PD00244 or MetaCyc_GJJ0_3442_MONOMER or MetaCyc_GJJ0_4029_MONOMER

16. (2E,6E)-farnesyl-diphosphate:isopentenyl-diphosphate cistransferase (adding 8 isopentenyl units) (MNXR55990_i), EC 2.5.1.31
   Farnesyl diphosphate + 8 Isopentenyl diphosphate <=> 8 diphosphate(3-) + Undecaprenyl diphosphate  (intracellular)
   Genes: RHE_CH01917 or MetaCyc_GJJ0_1928_MONOMER

17. trans,trans-Farnesyl-diphosphate:isopentenyl-diphosphate farnesyltranstransferase (MNXR55435_i), EC 2.5.1.29
   Farnesyl diphosphate + Isopentenyl diphosphate <=> diphosphate(3-) + Geranylgeranyl diphosphate  (intracellular)
   Genes: RHE_PD00244 or MetaCyc_GJJ0_5451_MONOMER

18. (2E,6E)-farnesyl-diphosphate:isopentenyl-diphosphate farnesyltranstransferase (adding 5 isopentenyl units) (MNXR55805_i), EC 2.5.1.90
   Farnesyl diphosphate + 5 Isopentenyl diphosphate <=> 5 diphosphate(3-) + all-trans-Octaprenyl diphosphate  (intracellular)
   Genes: RHE_CH00875 or MetaCyc_GJJ0_884_MONOMER